Cardiolipin Biosynthesis CL(22:5(4Z,7Z,10Z,13Z,16Z)/18:1(9Z)/16:0/16:0) (SMP0700535)

Organism: Rattus norvegicus
Category: Metabolite Pathway / Metabolic
Propagated by homology from SMP0241247

Description
Cardiolipin (CL) is an important component of the inner mitochondrial membrane where it constitutes about 20% of the total lipid composition. It is essential for the optimal function of numerous enzymes that are involved in mitochondrial energy metabolism (Wikipedia). Cardiolipin biosynthesis occurs mainly in the mitochondria, but there also exists an alternative synthesis route for CDP-diacylglycerol that takes place in the endoplasmic reticulum. This second route may supplement this pathway. All membrane-localized enzymes are coloured dark green in the image. First, dihydroxyacetone phosphate (or glycerone phosphate) from glycolysis is used by the cytosolic enzyme glycerol-3-phosphate dehydrogenase [NAD(+)] to synthesize sn-glycerol 3-phosphate. Second, the mitochondrial outer membrane enzyme glycerol-3-phosphate acyltransferase esterifies an acyl-group to the sn-1 position of sn-glycerol 3-phosphate to form 1-acyl-sn-glycerol 3-phosphate (lysophosphatidic acid or LPA). Third, the enzyme 1-acyl-sn-glycerol-3-phosphate acyltransferase converts LPA into phosphatidic acid (PA or 1,2-diacyl-sn-glycerol 3-phosphate) by esterifying an acyl-group to the sn-2 position of the glycerol backbone. PA is then transferred to the inner mitochondrial membrane to continue cardiolipin synthesis. Fourth, magnesium-dependent phosphatidate cytidylyltransferase catalyzes the conversion of PA into CDP-diacylglycerol. Fifth, CDP-diacylglycerol--glycerol-3-phosphate 3-phosphatidyltransferase synthesizes phosphatidylglycerophosphate (PGP). Sixth, phosphatidylglycerophosphatase and protein-tyrosine phosphatase dephosphorylates PGP to form phosphatidylglycerol (PG). Last, cardiolipin synthase catalyzes the synthesis of cardiolipin by transferring a phosphatidyl group from a second CDP-diacylglycerol to PG. It requires a divalent metal cation cofactor.

References
PMID 15057822, PMID 22673903, PMID 15489334, PMID 15632090